One subsystem of SRR9206099.asm1 (Gibbons-Lab/2021_microbiome_course_data), a genome-scale metabolic model of an organism or community that the file does not name: 6 reactions and 4 genes.
The model file names no subsystems; reactions are grouped by the subsystem or pathway that their identifiers have in BiGG, VMH, KEGG or MetaCyc, so a group may be only a fragment of its pathway.

1. CD6P
   CTP + D-Fructose 6-phosphate -> CDP + D-Fructose 1,6-bisphosphate + H+  (cytosol)
   Genes: k141_24_186

2. D Fructose 1 phosphate D glyceraldehyde 3 phosphate lyase, EC 4.1.2.13
   D-Fructose 1-phosphate <-> Dihydroxyacetone phosphate + D-Glyceraldehyde  (cytosol)
   Genes: k141_85_76

3. ID6P
   D-Fructose 6-phosphate + ITP -> D-Fructose 1,6-bisphosphate + H+ + IDP  (cytosol)
   Genes: k141_24_186

4. Mannose 1 phosphate guanylyltransferase, EC 2.7.7.13
   GTP + H+ + D-Mannose 1-phosphate -> GDP-D-mannose + Diphosphate  (cytosol)
   Genes: k141_33_163 or k141_98_1

5. D sorbitol dehydrogenase  D fructose producing, EC 1.1.1.14, 1.1.1.15
   NAD+ + D-Sorbitol -> D-Fructose + H+ + NADH  (cytosol)

6. UTP:D-fructose-6-phosphate 1-phosphotransferase EC:2.7.1.11
   D-Fructose 6-phosphate + UTP -> D-Fructose 1,6-bisphosphate + H+ + UDP  (cytosol)
   Genes: k141_24_186

Genes: k141_24_186, k141_85_76, k141_33_163, k141_98_1

Subsystem: Fructose and mannose metabolism